Tyrosine metabolism in Escherichia coli P0302293 8
Subsystem of AGORA2 Escherichia coli P0302293 8, a genome-scale metabolic model of Escherichia coli P0302293 8, version 2.01. It holds 16 reactions and 16 genes.

1. 3-Hydroxyphenylacetate,NADH:oxygen oxidoreductase (3-hydroxylating), EC 1.14.13.3
   3-Hydroxyphenylacetate + proton + Nicotinamide adenine dinucleotide - reduced + O2 -> (3,4-dihydroxyphenyl)acetate + Water + Nicotinamide adenine dinucleotide  (cytosol)
   Genes: ECP03022938_RS00315
   MetaNetX MNXR15304

2. 3,4-dihydroxyphenylacetate 2,3-dioxygenase, EC 1.13.11.15
   (3,4-dihydroxyphenyl)acetate + O2 -> 5-Carboxymethyl-2-hydroxymuconate semialdehyde + proton  (cytosol)
   Genes: ECP03022938_RS00285
   MetaNetX MNXR56777

3. 4 carboxy 2 hydroxymuconate 6 semialdehyde dehydrogenase, EC 1.1.1.312
   5-Carboxymethyl-2-hydroxymuconate semialdehyde + Water + Nicotinamide adenine dinucleotide -> 5-Carboxymethyl-2-hydroxymuconate + 2 proton + Nicotinamide adenine dinucleotide - reduced  (cytosol)
   Genes: ECP03022938_RS00280
   MetaNetX MNXR56603

4. 5 carboxymethyl 2 hydroxymuconate delta isomerase, EC 5.3.3.10
   5-Carboxymethyl-2-hydroxymuconate <-> 5-Carboxy-2-oxohept-3-enedioate  (cytosol)
   Genes: ECP03022938_RS00290
   MetaNetX MNXR81415

5. 5 carboxy 2 oxohept 3 enedioate decarboxylation, EC 4.1.1.68
   5-Carboxy-2-oxohept-3-enedioate + proton -> 2-Hydroxyhepta-2-4-dienedioate + Carbon dioxide  (cytosol)
   Genes: ECP03022938_RS00275
   MetaNetX MNXR85217

6. 2-hydroxyhepta-2,4-diene-1,7-dioate isomerase, EC 4.1.1.68
   2-Hydroxyhepta-2-4-dienedioate <-> 2-Oxohept-3-ene-1,7-dioate  (cytosol)
   Genes: ECP03022938_RS00275
   MetaNetX MNXR85184

7. 2-oxo-hept-3-ene-1,7-dioate hydratase, EC 4.2.1.-
   2-Oxohept-3-ene-1,7-dioate + Water -> 2,4-Dihydroxyhept-2-enedioate  (cytosol)
   Genes: ECP03022938_RS00295
   MetaNetX MNXR83522

8. 2,4-dihydroxyhept-2-ene-1,7-dioic acid aldolase, EC 4.1.2.52
   2,4-Dihydroxyhept-2-enedioate -> Pyruvate + Succinic semialdehyde  (cytosol)
   Genes: ECP03022938_RS00300
   MetaNetX MNXR59271

9. 4-hydroxyphenylacetate,nadh[c]:oxygen oxidoreductase (3-hydroxylating), EC 1.14.13.3
   4-hydroxyphenylacetate + proton + Nicotinamide adenine dinucleotide - reduced + O2 -> (3,4-dihydroxyphenyl)acetate + Water + Nicotinamide adenine dinucleotide  (cytosol)
   Genes: ECP03022938_RS00315
   MetaNetX MNXR72011

10. Arogenate dehydrogenase (NAD+), EC 1.3.1.43
   L-Arogenate + Nicotinamide adenine dinucleotide <-> Carbon dioxide + Nicotinamide adenine dinucleotide - reduced + L-tyrosine  (cytosol)
   Genes: 1116077.3.3111_10_23.peg
   MetaNetX MNXR7251

11. 2-iminoacetate synthase
   S-Adenosyl-L-methionine + Nicotinamide adenine dinucleotide phosphate - reduced + L-tyrosine <-> 5-Deoxyadenosine + proton + Iminoglycine + L-methionine + Nicotinamide adenine dinucleotide phosphate + p-Cresol  (cytosol)
   Genes: 1116077.3.4635.peg

12. Tyrosine Transaminase, EC 2.6.1.1, 2.6.1.5, 2.6.1.57, 2.6.1.9
   2-Oxoglutarate + L-tyrosine <-> 3-(4-hydroxyphenyl)pyruvate + L-glutamate  (cytosol)
   Genes: 1116077.3.1238_21.peg or 1116077.3.2474_20.peg or 1116077.3.4706_16.peg or 1116077.3.5092_21.peg
   KEGG R00734; MetaNetX MNXR105000

13. 4-Hydroxyphenylpyruvate:Oxygen Oxidoreductase, EC 1.13.11.27
   3-(4-hydroxyphenyl)pyruvate + O2 -> Carbon dioxide + homogentisate  (cytosol)
   Genes: ECP03022938_RS01335
   Rhea 16192; KEGG R02521; MetaNetX MNXR94843

14. prephenate dehydrogenase, EC 1.3.1.12
   Nicotinamide adenine dinucleotide + Prephenate -> 3-(4-hydroxyphenyl)pyruvate + Carbon dioxide + Nicotinamide adenine dinucleotide - reduced  (cytosol)
   Genes: 1116077.3.3111_10_23.peg
   MetaNetX MNXR4402

15. PrephenateNADP+ oxidoreductase(decarboxylating), EC 1.3.1.13
   Nicotinamide adenine dinucleotide phosphate + Prephenate -> 3-(4-hydroxyphenyl)pyruvate + Carbon dioxide + Nicotinamide adenine dinucleotide phosphate - reduced  (cytosol)
   Genes: ECP03022938_RS09490
   MetaNetX MNXR4403

16. Tyramine:Oxygen Oxidoreductase (Deaminating) (Flavin-Containing) (Cytosol), EC 1.4.3.21, 1.4.3.4, 1.4.9.2, 1.4.99.4
   Water + O2 + Tyramine -> (4-hydroxyphenyl)acetaldehyde + Hydrogen peroxide + Ammonium  (cytosol)
   Genes: ECP03022938_RS13925
   KEGG R02382; MetaNetX MNXR104996